One subsystem of Treg_SpecificModel_matlab (HelikarLab/COMO), a genome-scale metabolic model of Homo sapiens: 14 reactions and 10 genes.

reaction | equation | compartment | EC | gene rule | PMID
GTP cyclohydrolase I | GTP + H2O => 7,8-Dihydroneopterin 3-Triphosphate + Formate + H+ | cytoplasm | 3.5.4.16 | GCH1 | -
2-Amino-4-Hydroxy-6- (Erythro-1, 2, 3-Trihydroxypropyl) Dihydropteridine Triphosphate Phosphohydrolase (Alkaline Optimum) | 7,8-Dihydroneopterin 3-Triphosphate + 3 H2O => Dihydroneopterin + 2 H+ + 3 Orthophosphate | cytoplasm | 3.1.3.1 | ALPL or ALPP or ALPG or ALPI | -
6-pyruvoyltetrahydropterin synthase | 7,8-Dihydroneopterin 3-Triphosphate => 6-Pyruvoyl-5,6,7,8-Tetrahydropterin + Triphosphate | cytoplasm | 4.2.3.12 | PTS | -
4A-Hydroxytetrahydrobiopterin Dehydratase | 4A-Hydroxytetrahydrobiopterin <=> Quinonoid Dihydrobiopterin + H2O | cytoplasm | 4.2.1.96 | - | -
RE2660 | O2-4A-Cyclic-Tetrahydrobiopterin <=> Quinonoid Dihydrobiopterin | cytoplasm | 3.2.1.31 | - | -
4A-Hydroxytetrahydrobiopterin Dehydratase | 4A-Hydroxytetrahydrobiopterin <=> Quinonoid Dihydrobiopterin + H2O | nucleus | 4.2.1.96 | PCBD1 or PCBD2 | -
4A-Hydroxytetrahydrobiopterin Dehydratase | O2-4A-Cyclic-Tetrahydrobiopterin <=> Quinonoid Dihydrobiopterin | nucleus | 4.2.1.96 | PCBD1 or PCBD2 | -
4A-Hydroxytetrahydrobiopterin Dehydratase | 4A-Hydroxytetrahydrobiopterin <=> O2-4A-Cyclic-Tetrahydrobiopterin + H2O | cytoplasm | 4.2.1.96 | - | -
4A-Hydroxytetrahydrobiopterin Dehydratase | 4A-Hydroxytetrahydrobiopterin <=> O2-4A-Cyclic-Tetrahydrobiopterin + H2O | nucleus | 4.2.1.96 | PCBD1 or PCBD2 | -
Tetrahydrobiopterin-4a-carbinolamine dehydratase | 4A-Hydroxytetrahydrobiopterin => 6,7-Dihydrobiopterin + H2O | cytoplasm | 4.2.1.96 | PCBD1 | 10727395
6,7-dihydropteridine reductase | 6,7-Dihydrobiopterin + H+ + NADH => NAD+ + 5,6,7,8-Tetrahydrobiopterin | cytoplasm | 1.5.1.34 | QDPR | -
r0399 | Oxygen + L-Phenylalanine + 5,6,7,8-Tetrahydrobiopterin => 6,7-Dihydrobiopterin + H2O + L-Tyrosine | cytoplasm | 1.14.16.1 | PAH | -
6,7-dihydropteridine reduction | 5-Methyltetrahydrofolate + 6,7-Dihydrobiopterin => H+ + 5,10-Methylenetetrahydrofolate + 5,6,7,8-Tetrahydrobiopterin | cytoplasm | 3.5.2.3 | - | -
NADPH:6,7-dihydropteridine oxidoreductase Folate biosynthesis EC:1.5.1.34 | 6,7-Dihydrobiopterin + H+ + NADPH => NADP+ + 5,6,7,8-Tetrahydrobiopterin | cytoplasm | 1.5.1.34 | QDPR | -

Subsystem: Tetrahydrobiopterin metabolism